Glycolysis / Gluconeogenesis - Corynebacterium pseudotuberculosis 258
KEGG pathway coe00010
Organism: Corynebacterium pseudotuberculosis 258 (Prokaryotes > Bacteria > Actinomycetota > Corynebacterium)
Derived from the reference map by orthology, which does not show that the pathway is active here.
Class: Metabolism > Carbohydrate metabolism

## Glycolysis (Embden-Meyerhof pathway), glucose => pyruvate (module M00001, complete in this genome)
1. alpha-D-Glucose => alpha-D-Glucose 6-phosphate. ATP + alpha-D-Glucose <=> ADP + alpha-D-Glucose 6-phosphate (R01786, EC 2.7.1.2). Catalysed by glucokinase: CP258_07320, CP258_10635. Alternatively: Polyphosphate + alpha-D-Glucose <=> Polyphosphate + alpha-D-Glucose 6-phosphate (R02189, EC 2.7.1.63). Catalysed by polyphosphate glucokinase: CP258_06275.
2. alpha-D-Glucose 6-phosphate <=> D-Fructose 6-phosphate (R13199, EC 5.3.1.9). Catalysed by glucose-6-phosphate isomerase: CP258_03355.
3. D-Fructose 6-phosphate => D-Fructose 1,6-bisphosphate. ATP + D-Fructose 6-phosphate <=> ADP + D-Fructose 1,6-bisphosphate (R00756, EC 2.7.1.11). Catalysed by ATP-dependent phosphofructokinase / diphosphate-dependent phosphofructokinase: CP258_04575.
4. D-Fructose 1,6-bisphosphate <=> Glycerone phosphate + D-Glyceraldehyde 3-phosphate (R01068, EC 4.1.2.13). Catalysed by fructose-bisphosphate aldolase, class II: fbaA (CP258_09630).
5. Glycerone phosphate <=> D-Glyceraldehyde 3-phosphate. D-Glyceraldehyde 3-phosphate <=> Glycerone phosphate (R01015, EC 5.3.1.1). Catalysed by triosephosphate isomerase (TIM): CP258_05735.
6. D-Glyceraldehyde 3-phosphate <=> 3-Phospho-D-glyceroyl phosphate. D-Glyceraldehyde 3-phosphate + Orthophosphate + NAD+ <=> 3-Phospho-D-glyceroyl phosphate + NADH + H+ (R01061, EC 1.2.1.12). Catalysed by glyceraldehyde 3-phosphate dehydrogenase (phosphorylating): CP258_03630, gap (CP258_05745).
7. 3-Phospho-D-glyceroyl phosphate <=> 3-Phospho-D-glycerate. ATP + 3-Phospho-D-glycerate <=> ADP + 3-Phospho-D-glyceroyl phosphate (R01512, EC 2.7.2.3). Catalysed by phosphoglycerate kinase: pgk (CP258_05740).
8. 3-Phospho-D-glycerate <=> 2-Phospho-D-glycerate. 2-Phospho-D-glycerate <=> 3-Phospho-D-glycerate (R01518, EC 5.4.2.11). Catalysed by 2,3-bisphosphoglycerate-dependent phosphoglycerate mutase: CP258_01385.
9. 2-Phospho-D-glycerate <=> Phosphoenolpyruvate. 2-Phospho-D-glycerate <=> Phosphoenolpyruvate + H2O (R00658, EC 4.2.1.11). Catalysed by enolase 1/2/3: CP258_03730.
10. Phosphoenolpyruvate => Pyruvate. ATP + Pyruvate <=> ADP + Phosphoenolpyruvate (R00200, EC 2.7.1.40). Catalysed by pyruvate kinase: pyk (CP258_06985).

## Gluconeogenesis, oxaloacetate => fructose-6P (module M00003, complete in this genome)
1. Oxaloacetate => Phosphoenolpyruvate. GTP + Oxaloacetate <=> GDP + Phosphoenolpyruvate + CO2 (R00431, EC 4.1.1.32). Catalysed by phosphoenolpyruvate carboxykinase (GTP): CP258_10045. Alternatively: ITP + Oxaloacetate <=> IDP + Phosphoenolpyruvate + CO2 (R00726, EC 4.1.1.32). Catalysed by phosphoenolpyruvate carboxykinase (GTP): CP258_10045.
2. Phosphoenolpyruvate <=> 2-Phospho-D-glycerate. Reaction R00658 (CP258_03730), as in step 9 of module M00001.
3. 2-Phospho-D-glycerate <=> 3-Phospho-D-glycerate. Reaction R01518 (CP258_01385), as in step 8 of module M00001.
4. 3-Phospho-D-glycerate <=> 3-Phospho-D-glyceroyl phosphate. Reaction R01512 (pgk), as in step 7 of module M00001.
5. 3-Phospho-D-glyceroyl phosphate <=> D-Glyceraldehyde 3-phosphate. Reaction R01061 (CP258_03630, gap), as in step 6 of module M00001.
6. D-Glyceraldehyde 3-phosphate <=> Glycerone phosphate. Reaction R01015 (CP258_05735), as in step 5 of module M00001.
7. Glycerone phosphate + D-Glyceraldehyde 3-phosphate <=> D-Fructose 1,6-bisphosphate. Reaction R01068 (fbaA), as in step 4 of module M00001.
8. D-Fructose 1,6-bisphosphate => D-Fructose 6-phosphate. D-Fructose 1,6-bisphosphate + H2O <=> D-Fructose 6-phosphate + Orthophosphate (R00762, EC 3.1.3.11). Catalysed by fructose-1,6-bisphosphatase II: glpX (CP258_03860).

## Pyruvate oxidation, pyruvate => acetyl-CoA (module M00307, complete in this genome)
1. Pyruvate + Thiamin diphosphate => 2-(alpha-Hydroxyethyl)thiamine diphosphate. Pyruvate + Thiamin diphosphate <=> 2-(alpha-Hydroxyethyl)thiamine diphosphate + CO2 (R00014, EC 1.2.4.1). Catalysed by pyruvate dehydrogenase E1 component: aceE (CP258_07665).
2. 2-(alpha-Hydroxyethyl)thiamine diphosphate + Enzyme N6-(lipoyl)lysine <=> [Dihydrolipoyllysine-residue acetyltransferase] S-acetyldihydrolipoyllysine + Thiamin diphosphate (R03270, EC 1.2.4.1). Catalysed by pyruvate dehydrogenase E1 component: aceE.
3. [Dihydrolipoyllysine-residue acetyltransferase] S-acetyldihydrolipoyllysine <=> Acetyl-CoA + Enzyme N6-(dihydrolipoyl)lysine. Acetyl-CoA + Enzyme N6-(dihydrolipoyl)lysine <=> CoA + [Dihydrolipoyllysine-residue acetyltransferase] S-acetyldihydrolipoyllysine (R02569, EC 2.3.1.12). Catalysed by pyruvate dehydrogenase E2 component (dihydrolipoyllysine-residue acetyltransferase): sucB (CP258_07415).
- Alternative to steps 1-3: Pyruvate => Acetyl-CoA. Pyruvate + CoA + NAD+ <=> Acetyl-CoA + CO2 + NADH + H+ (R00209, EC 1.2.1.104). Catalysed by pyruvate dehydrogenase E1 component: aceE; dihydrolipoyl dehydrogenase: lpdA (CP258_01295); pyruvate dehydrogenase E2 component (dihydrolipoyllysine-residue acetyltransferase): sucB.
4. Enzyme N6-(dihydrolipoyl)lysine <=> Enzyme N6-(lipoyl)lysine. Enzyme N6-(dihydrolipoyl)lysine + NAD+ <=> Enzyme N6-(lipoyl)lysine + NADH + H+ (R07618, EC 1.8.1.4). Catalysed by dihydrolipoyl dehydrogenase: lpdA.

## Further reactions
- alpha-D-Glucose <=> beta-D-Glucose (R01602, EC 5.1.3.3). Catalysed by aldose 1-epimerase: CP258_04205.
- beta-D-Glucose => beta-D-Glucose 6-phosphate. ATP + beta-D-Glucose <=> ADP + beta-D-Glucose 6-phosphate (R01600, EC 2.7.1.2). Catalysed by glucokinase: CP258_07320, CP258_10635.
- beta-D-Glucose => beta-D-Glucose 6-phosphate. Polyphosphate + beta-D-Glucose <=> Polyphosphate + beta-D-Glucose 6-phosphate (R02187, EC 2.7.1.63). Catalysed by polyphosphate glucokinase: CP258_06275.
- alpha-D-Glucose 6-phosphate <=> beta-D-Glucose 6-phosphate (R02739, EC 5.1.3.15, 5.3.1.9). Catalysed by glucose-6-phosphate 1-epimerase: CP258_10690; glucose-6-phosphate isomerase: CP258_03355.
- alpha-D-Glucose 6-phosphate <=> beta-D-Fructose 6-phosphate (R02740, EC 5.3.1.9). Catalysed by glucose-6-phosphate isomerase: CP258_03355.
- D-Fructose 6-phosphate <=> D-Fructose 1,6-bisphosphate. Diphosphate + D-Fructose 6-phosphate <=> Orthophosphate + D-Fructose 1,6-bisphosphate (R00764, EC 2.7.1.90). Catalysed by ATP-dependent phosphofructokinase / diphosphate-dependent phosphofructokinase: CP258_04575.
- Acetaldehyde <=> Acetate. Acetaldehyde + NADP+ + H2O <=> Acetate + NADPH + H+ (R00711, EC 1.2.1.-). Catalysed by aldehyde dehydrogenase: CP258_09790.
- (S)-Lactate <=> Pyruvate. (S)-Lactate + NAD+ <=> Pyruvate + NADH + H+ (R00703, EC 1.1.1.27). Catalysed by L-lactate dehydrogenase: CP258_01605, CP258_10295.
- Ethanol <=> Acetaldehyde. Ethanol + NAD+ <=> Acetaldehyde + NADH + H+ (R00754, EC 1.1.1.1). Catalysed by alcohol dehydrogenase, propanol-preferring: adhP (CP258_09785).
- D-Glucose 1-phosphate <=> alpha-D-Glucose 6-phosphate (R00959, EC 5.4.2.2). Catalysed by phosphoglucomutase: CP258_08730.

## Modules complete in this genome
- Glycolysis, core module involving three-carbon compounds (M00002)
- Gluconeogenesis, oxaloacetate => fructose-6P (M00003)
- Glycolysis (Embden-Meyerhof pathway), glucose => pyruvate (M00001)
- Pyruvate oxidation, pyruvate => acetyl-CoA (M00307)
